Lactobacillus curieae CCTCC M 2011381 (Tjmoutinho/Lactobacillus): Fatty acid biosynthesis
Organism: Lentilactobacillus curieae
18 reactions and 4 genes.
The model file names no subsystems; reactions are grouped by the subsystem or pathway that their identifiers have in BiGG, VMH, KEGG or MetaCyc, so a group may be only a fragment of its pathway.

- NADH + 2 H+ + (2E)-Dodecenoyl-[acp] -> NAD + Dodecanoyl-ACP in the cytosol. Dodecanoyl-[acyl-carrier protein]:malonyl-CoA C-acyltransferase(decarboxylating, oxoacyl- and enoyl-reducing) (EC 1.3.1.9, 2.3.1.86), encoded by 1138822_._4_._peg_._1786.
- Dodecanoyl-ACP + Malonyl-acyl-carrierprotein- -> CO2 + 3-oxotetradecanoyl-acp + ACP in the cytosol. dodecanoyl-[acyl-carrier-protein]:malonyl-[acyl-carrier-protein] C-acyltransferase (decarboxylating) (EC 2.3.1.179, 2.3.1.180, 2.3.1.41), encoded by 1138822_._4_._peg_._1776 and 1138822_._4_._peg_._1780.
- CoA + H+ + hexadecanoyl-acp <-> Palmitoyl-CoA + ACP in the cytosol. [Acyl-carrier-protein] acetyltransferase, encoded by 1138822_._4_._peg_._1778.
- H+ + Malonyl-CoA + ACP <-> CoA + Malonyl-acyl-carrierprotein- in the cytosol. Malonyl-CoA:[acyl-carrier-protein] S-malonyltransferase (EC 2.3.1.39, 2.3.1.85, 2.3.1.86), encoded by 1138822_._4_._peg_._1778.
- Butyryl-ACP + Malonyl-acyl-carrierprotein- -> CO2 + 3-Oxohexanoyl-[acp] + ACP in the cytosol. butyryl-[acyl-carrier protein]:malonyl-[acyl-carrier-protein] C-acyltransferase (decarboxylating) (EC 2.3.1.179, 2.3.1.180, 2.3.1.41), encoded by 1138822_._4_._peg_._1776 and 1138822_._4_._peg_._1780.
- Acetyl-CoA + ACP <-> CoA + Acetyl-ACP in the cytosol. acetyl-CoA:[acyl-carrier-protein] S-acetyltransferase (EC 2.3.1.179, 2.3.1.180, 2.3.1.38), encoded by 1138822_._4_._peg_._1776 and 1138822_._4_._peg_._1780.
- Malonyl-acyl-carrierprotein- + Acetyl-ACP -> CO2 + Acetoacetyl-ACP + ACP in the cytosol. Acyl-[acyl-carrier-protein]:malonyl-[acyl-carrier-protein] C-acyltransferase (decarboxylating) (EC 2.3.1.179, 2.3.1.180, 2.3.1.41), encoded by 1138822_._4_._peg_._1776 and 1138822_._4_._peg_._1780.
- H+ + Hexanoyl-ACP + Malonyl-acyl-carrierprotein- -> CO2 + 3-oxooctanoyl-acp + ACP in the cytosol. hexanoyl-[acyl-carrier protein]:malonyl-[acyl-carrier-protein] C-acyltransferase (decarboxylating) (EC 2.3.1.179, 2.3.1.180, 2.3.1.41), encoded by 1138822_._4_._peg_._1776 and 1138822_._4_._peg_._1780.
- Decanoyl-ACP + Malonyl-acyl-carrierprotein- -> CO2 + 3-oxododecanoyl-acp + ACP in the cytosol. Decanoyl-[acyl-carrier protein]:malonyl-[acyl-carrier-protein] C-acyltransferase (decarboxylating) (EC 2.3.1.179, 2.3.1.180, 2.3.1.41), encoded by 1138822_._4_._peg_._1776 and 1138822_._4_._peg_._1780.
- Myristoyl-ACP + Malonyl-acyl-carrierprotein- -> CO2 + 3-oxohexadecanoyl-acp + ACP in the cytosol. Tetradecanoyl-[acyl-carrier protein]:malonyl-[acyl-carrier-protein] C-acyltransferase (decarboxylating) (EC 2.3.1.179, 2.3.1.180, 2.3.1.41), encoded by 1138822_._4_._peg_._1776 and 1138822_._4_._peg_._1780.
- Octanoyl-ACP + Malonyl-acyl-carrierprotein- -> CO2 + 3-oxodecanoyl-acp + ACP in the cytosol. Octanoyl-[acyl-carrier protein]:malonyl-[acyl-carrier-protein] C-acyltransferase (decarboxylating) (EC 2.3.1.179, 2.3.1.180, 2.3.1.41), encoded by 1138822_._4_._peg_._1776 and 1138822_._4_._peg_._1780.
- NADH + 2 H+ + (2E)-Decenoyl-[acp] -> NAD + Decanoyl-ACP in the cytosol. Decanoyl-[acyl-carrier protein]:malonyl-CoA C-acyltransferase(decarboxylating, oxoacyl- and enoyl-reducing) (EC 1.3.1.9, 2.3.1.86), encoded by 1138822_._4_._peg_._1786.
- NADH + 2 H+ + But-2-enoyl-[acyl-carrier protein] -> NAD + Butyryl-ACP in the cytosol. Butyryl-[acyl-carrier protein]:malonyl-CoA C-acyltransferase(decarboxylating, oxoacyl- and enoyl-reducing) (EC 1.3.1.9, 2.3.1.86), encoded by 1138822_._4_._peg_._1786.
- NADH + H+ + (2E)-Octadecenoyl-[acp] <-> NAD + Stearoyl-[acyl-carrier protein] in the cytosol. rxn07579 (EC 1.3.1.-, 1.3.1.9), encoded by 1138822_._4_._peg_._1786.
- NADH + H+ + (2E)-Octenoyl-[acp] -> NAD + Octanoyl-ACP in the cytosol. Octanoyl-[acyl-carrier protein]:malonyl-CoA C-acyltransferase(decarboxylating, oxoacyl- and enoyl-reducing) (EC 1.3.1.9, 2.3.1.86), encoded by 1138822_._4_._peg_._1786.
- NADH + H+ + (2E)-Hexadecenoyl-[acp] -> NAD + hexadecanoyl-acp in the cytosol. Hexadecanoyl-[acyl-carrier protein]:malonyl-CoA C-acyltransferase(decarboxylating, oxoacyl- and enoyl-reducing) (EC 1.3.1.9, 2.3.1.86), encoded by 1138822_._4_._peg_._1786.
- NADH + 2 H+ + (2E)-Tetradecenoyl-[acp] -> NAD + Myristoyl-ACP in the cytosol. Tetradecanoyl-[acyl-carrier protein]:malonyl-CoA C-acyltransferase(decarboxylating, oxoacyl- and enoyl-reducing) (EC 1.3.1.9, 2.3.1.86), encoded by 1138822_._4_._peg_._1786.
- NADH + H+ + (2E)-Hexenoyl-[acp] -> NAD + Hexanoyl-ACP in the cytosol. Hexanoyl-[acyl-carrier protein]:malonyl-CoA C-acyltransferase(decarboxylating, oxoacyl- and enoyl-reducing) (EC 1.3.1.9, 2.3.1.86), encoded by 1138822_._4_._peg_._1786.